# Cardiolipin Biosynthesis CL(18:1(9Z)/22:6(4Z,7Z,10Z,13Z,16Z,19Z)/22:5(7Z,10Z,13Z,16Z,19Z)/20:3(11Z,14Z,17Z)) (SMP0216402, PW218095)

Organism: Homo sapiens
Category: Metabolic

## Summary
Cardiolipin (CL) is an important component of the inner mitochondrial membrane where it constitutes about 20% of the total lipid composition. It is essential for the optimal function of numerous enzymes that are involved in mitochondrial energy metabolism (Wikipedia). Cardiolipin biosynthesis occurs mainly in the mitochondria, but there also exists an alternative synthesis route for CDP-diacylglycerol that takes place in the endoplasmic reticulum. This second route may supplement this pathway. All membrane-localized enzymes are coloured dark green in the image. First, dihydroxyacetone phosphate (or glycerone phosphate) from glycolysis is used by the cytosolic enzyme glycerol-3-phosphate dehydrogenase [NAD(+)] to synthesize sn-glycerol 3-phosphate. Second, the mitochondrial outer membrane enzyme glycerol-3-phosphate acyltransferase esterifies an acyl-group to the sn-1 position of sn-glycerol 3-phosphate to form 1-acyl-sn-glycerol 3-phosphate (lysophosphatidic acid or LPA). Third, the enzyme 1-acyl-sn-glycerol-3-phosphate acyltransferase converts LPA into phosphatidic acid (PA or 1,2-diacyl-sn-glycerol 3-phosphate) by esterifying an acyl-group to the sn-2 position of the glycerol backbone. PA is then transferred to the inner mitochondrial membrane to continue cardiolipin synthesis. Fourth, magnesium-dependent phosphatidate cytidylyltransferase catalyzes the conversion of PA into CDP-diacylglycerol. Fifth, CDP-diacylglycerol--glycerol-3-phosphate 3-phosphatidyltransferase synthesizes phosphatidylglycerophosphate (PGP). Sixth, phosphatidylglycerophosphatase and protein-tyrosine phosphatase dephosphorylates PGP to form phosphatidylglycerol (PG). Last, cardiolipin synthase catalyzes the synthesis of cardiolipin by transferring a phosphatidyl group from a second CDP-diacylglycerol to PG. It requires a divalent metal cation cofactor.

## Reactions among these elements
1. Dihydroxyacetone phosphate + NADH => Glycerol 3-phosphate + NAD; catalyst: Glycerol-3-phosphate dehydrogenase [NAD(+)], cytoplasmic (GPD1)
2. Oleoyl-CoA + Glycerol 3-phosphate => Coenzyme A + LysoPA(18:1(9Z)/0:0); catalyst: Glycerol-3-phosphate acyltransferase (GPAM), glycerol-3-phosphate acyltransferase
3. LysoPA(18:1(9Z)/0:0) + Docosahexaenoyl-CoA => PA(18:1(9Z)/22:6(4Z,7Z,10Z,13Z,16Z,19Z)) + Coenzyme A; catalyst: 1-Acyl-sn-glycerol-3-phosphate acyltransferase epsilon (AGPAT5)
4. Cytidine triphosphate + PA(18:1(9Z)/22:6(4Z,7Z,10Z,13Z,16Z,19Z)) => Pyrophosphate + CDP-DG(18:1(9Z)/22:6(4Z,7Z,10Z,13Z,16Z,19Z)); catalyst: Phosphatidate cytidylyltransferase 2 (CDS2)
5. CDP-DG(18:1(9Z)/22:6(4Z,7Z,10Z,13Z,16Z,19Z)) + Glycerol 3-phosphate => PGP(18:1(9Z)/22:6(4Z,7Z,10Z,13Z,16Z,19Z)) + Cytidine monophosphate; catalyst: CDP-diacylglycerol--glycerol-3-phosphate 3-phosphatidyltransferase, mitochondrial (PGS1)

## Proteins
Glycerol-3-phosphate dehydrogenase [NAD(+)], cytoplasmic (GPD1, P21695); 1-Acyl-sn-glycerol-3-phosphate acyltransferase epsilon (AGPAT5, Q9NUQ2); Phosphatidate cytidylyltransferase 2 (CDS2, O95674); CDP-diacylglycerol--glycerol-3-phosphate 3-phosphatidyltransferase, mitochondrial (PGS1, Q32NB8); Phosphatidylglycerophosphatase and protein-tyrosine phosphatase 1 (PTPMT1, Q8WUK0); Cardiolipin synthase (CRLS1, Q9UJA2); Glycerol-3-phosphate acyltransferase

## Genes in the diagram
GPAM

## Metabolites
CDP-DG(18:1(9Z)/22:6(4Z,7Z,10Z,13Z,16Z,19Z)); Coenzyme A; Cytidine monophosphate; Cytidine triphosphate; Dihydroxyacetone phosphate; Docosahexaenoyl-CoA; Glycerol 3-phosphate; Hydrogen Ion; LysoPA(18:1(9Z)/0:0); NAD; NADH; Oleoyl-CoA; PA(18:1(9Z)/22:6(4Z,7Z,10Z,13Z,16Z,19Z)); PG(16:0/16:0); PGP(18:1(9Z)/22:6(4Z,7Z,10Z,13Z,16Z,19Z)); Phosphate; Pyrophosphate; Water

## References
PMID 16678169, PMID 21173190, PMID 22409430, PMID 18238778, PMID 24549054, PMID 7772607, PMID 14702039, PMID 17974005